A KEGG organism pathway
Organism: Arthrobacter sp. 7749 (Prokaryotes > Bacteria > Actinomycetota > Arthrobacter)
Genes are placed on KEGG's reference pathway by orthology. The organism may not use every step.

Reaction sequence 1:
(1) L-Serine <=> O-Acetyl-L-serine. L-Serine + Acetyl-CoA <=> O-Acetyl-L-serine + CoA (R00586, EC 2.3.1.30). Catalysed by serine O-acetyltransferase: cysE (CGQ24_11180).
(2) O-Acetyl-L-serine + Hydrogen sulfide => L-Cysteine. O-Acetyl-L-serine + Hydrogen sulfide <=> L-Cysteine + Acetate (R00897, EC 2.5.1.47). Catalysed by cysteine synthase: cysK (CGQ24_11175).

Reaction sequence 2 (genes listed for only part of it):
(1) L-Aspartate => 4-Phospho-L-aspartate. ATP + L-Aspartate <=> ADP + 4-Phospho-L-aspartate (R00480, EC 2.7.2.4). Catalysed by aspartate kinase: CGQ24_17780.
(2) 4-Phospho-L-aspartate => L-Aspartate 4-semialdehyde. L-Aspartate 4-semialdehyde + Orthophosphate + NADP+ <=> 4-Phospho-L-aspartate + NADPH + H+ (R02291, EC 1.2.1.11). Catalysed by aspartate-semialdehyde dehydrogenase: asd (CGQ24_06390).
(3) L-Aspartate 4-semialdehyde <=> L-Homoserine. L-Homoserine + NAD+ <=> L-Aspartate 4-semialdehyde + NADH + H+ (R01773, EC 1.1.1.3). Catalysed by homoserine dehydrogenase: CGQ24_12570. Alternatively: L-Homoserine + NADP+ <=> L-Aspartate 4-semialdehyde + NADPH + H+ (R01775, EC 1.1.1.3). Catalysed by homoserine dehydrogenase: CGQ24_12570.
(4) L-Homoserine <=> O-Succinyl-L-homoserine. Succinyl-CoA + L-Homoserine <=> CoA + O-Succinyl-L-homoserine (R01777, EC 2.3.1.46). Catalysed by homoserine O-acetyltransferase/O-succinyltransferase: CGQ24_14545.
(5) O-Succinyl-L-homoserine => L-Cystathionine. O-Succinyl-L-homoserine + L-Cysteine <=> L-Cystathionine + Succinate (R03260, EC 2.5.1.48). Catalysed by cystathionine gamma-synthase: CGQ24_06300, CGQ24_15695, CGQ24_16970.
(6) From the product of step 3: L-Homoserine => O-Phospho-L-homoserine. ATP + L-Homoserine <=> ADP + O-Phospho-L-homoserine (R01771, EC 2.7.1.39). Catalysed by homoserine kinase: CGQ24_12560.
(7) O-Phospho-L-homoserine => L-Cystathionine. Reaction R13363. No gene is listed for this step.
(8) L-Cystathionine => L-Homocysteine. Reaction R01286. No gene is listed for this step.
(9) L-Homocysteine => L-Methionine. 5-Methyltetrahydropteroyltri-L-glutamate + L-Homocysteine <=> Tetrahydropteroyltri-L-glutamate + L-Methionine (R04405, EC 2.1.1.14). Catalysed by 5-methyltetrahydropteroyltriglutamate--homocysteine methyltransferase: CGQ24_15705.

Reaction sequence 3 (genes listed for only part of it):
(1) L-Methionine => S-Adenosyl-L-methionine. Orthophosphate + Diphosphate + S-Adenosyl-L-methionine <=> ATP + L-Methionine + H2O (R00177, EC 2.5.1.6). Catalysed by S-adenosylmethionine synthetase: CGQ24_09815.
(2) S-Adenosyl-L-methionine => S-Adenosyl-L-homocysteine. Reaction R10404. No gene is listed for this step.
(3) S-Adenosyl-L-homocysteine => S-Ribosyl-L-homocysteine. S-Adenosyl-L-homocysteine + H2O <=> S-Ribosyl-L-homocysteine + Adenine (R00194, EC 3.2.2.9). Catalysed by adenosylhomocysteine nucleosidase: mtnN (CGQ24_10985).
(4) S-Ribosyl-L-homocysteine => L-Homocysteine. S-Ribosyl-L-homocysteine <=> (S)-4,5-Dihydroxypentane-2,3-dione + L-Homocysteine (R01291, EC 4.4.1.21). Catalysed by S-ribosylhomocysteine lyase: CGQ24_10980.
(5) L-Homocysteine => L-Cystathionine. Reaction R10305. No gene is listed for this step.
(6) L-Cystathionine <=> L-Cysteine. Reaction R01001. No gene is listed for this step.

Further reactions:
- 5'-Methylthioadenosine => 5-Methylthio-D-ribose. 5'-Methylthioadenosine + H2O <=> Adenine + 5-Methylthio-D-ribose (R01401, EC 3.2.2.9). Catalysed by adenosylhomocysteine nucleosidase: mtnN.
- 5'-Methylthioadenosine => S-Methyl-5-thio-D-ribose 1-phosphate. 5'-Methylthioadenosine + Orthophosphate <=> Adenine + S-Methyl-5-thio-D-ribose 1-phosphate (R01402, EC 2.4.2.28). Catalysed by purine-nucleoside/S-methyl-5'-thioadenosine phosphorylase / adenosine deaminase: CGQ24_07825.
- L-Serine + L-Homocysteine => L-Cystathionine. L-Serine + L-Homocysteine <=> L-Cystathionine + H2O (R01290, EC 4.2.1.22). Catalysed by cystathionine beta-synthase: CGQ24_06295.
- Methanethiol => L-Methionine. O-Acetyl-L-homoserine + Methanethiol <=> L-Methionine + Acetate (R00651, EC 2.5.1.49). Catalysed by O-acetylhomoserine (thiol)-lyase: CGQ24_14550, CGQ24_15700, CGQ24_17980.
- L-Homoserine => O-Acetyl-L-homoserine. Acetyl-CoA + L-Homoserine <=> CoA + O-Acetyl-L-homoserine (R01776, EC 2.3.1.31). Catalysed by homoserine O-acetyltransferase/O-succinyltransferase: CGQ24_14545.
- O-Acetyl-L-homoserine => L-Homocysteine. O-Acetyl-L-homoserine + Hydrogen sulfide <=> L-Homocysteine + Acetate (R01287, EC 2.5.1.49). Catalysed by O-acetylhomoserine (thiol)-lyase: CGQ24_14550, CGQ24_15700, CGQ24_17980.
- O-Acetyl-L-homoserine => L-Homocysteine. O-Acetyl-L-homoserine + Thiosulfate + Thioredoxin + H+ <=> L-Homocysteine + Sulfite + Thioredoxin disulfide + Acetate (R02026). Catalysed by cystathionine gamma-synthase: CGQ24_06300, CGQ24_15695, CGQ24_16970; O-acetylhomoserine (thiol)-lyase: CGQ24_14550, CGQ24_15700, CGQ24_17980.
- O-Acetyl-L-homoserine => L-Cystathionine. O-Acetyl-L-homoserine + L-Cysteine <=> L-Cystathionine + Acetate (R03217, EC 2.5.1.48). Catalysed by cystathionine gamma-synthase: CGQ24_06300, CGQ24_15695, CGQ24_16970.
- O-Succinyl-L-homoserine => 2-Oxobutanoate. O-Succinyl-L-homoserine + H2O <=> 2-Oxobutanoate + Succinate + Ammonia (R00999, EC 2.5.1.48). Catalysed by cystathionine gamma-synthase: CGQ24_06300, CGQ24_15695, CGQ24_16970.
- 2-Oxobutanoate <=> (S)-2-Aminobutanoate. (S)-2-Aminobutanoate + 2-Oxoglutarate <=> 2-Oxobutanoate + L-Glutamate (R10991, EC 2.6.1.42). Catalysed by branched-chain amino acid aminotransferase: CGQ24_11875.
- O-Succinyl-L-homoserine => L-Homocysteine. O-Succinyl-L-homoserine + Hydrogen sulfide <=> L-Homocysteine + Succinate (R01288, EC 2.5.1.48). Catalysed by cystathionine gamma-synthase: CGQ24_06300, CGQ24_15695, CGQ24_16970.
- L-Cysteine <=> Pyruvate. L-Cysteine + H2O <=> Hydrogen sulfide + Pyruvate + Ammonia (R00782, EC 4.4.1.28). Catalysed by L-cysteine desulfidase: CGQ24_12645.
- 3-Sulfino-L-alanine => 3-Sulfinylpyruvate. 3-Sulfino-L-alanine + 2-Oxoglutarate <=> 3-Sulfinylpyruvate + L-Glutamate (R02619, EC 2.6.1.1). Catalysed by aspartate aminotransferase: CGQ24_06500.
- Mercaptopyruvate => Pyruvate. Mercaptopyruvate + Thioredoxin <=> Hydrogen sulfide + Pyruvate + Thioredoxin disulfide (R03105, EC 2.8.1.2). Catalysed by thiosulfate/3-mercaptopyruvate sulfurtransferase: CGQ24_08470, CGQ24_12205, CGQ24_12640.
- L-Cysteine <=> Mercaptopyruvate. L-Cysteine + 2-Oxoglutarate <=> Mercaptopyruvate + Glutamate (R00896, EC 2.6.1.1). Catalysed by aspartate aminotransferase: CGQ24_06500.
- L-Cysteate <=> 3-Sulfopyruvate. L-Cysteate + 2-Oxoglutarate <=> 3-Sulfopyruvate + L-Glutamate (R02433, EC 2.6.1.1). Catalysed by aspartate aminotransferase: CGQ24_06500.
- L-Serine => Dehydroalanine. L-Serine <=> Dehydroalanine + H2O (R00590, EC 4.3.1.17). Catalysed by L-serine dehydratase: CGQ24_04945.
- O-Phospho-L-serine <=> 3-Phosphonooxypyruvate. O-Phospho-L-serine + 2-Oxoglutarate <=> 3-Phosphonooxypyruvate + L-Glutamate (R04173, EC 2.6.1.52). Catalysed by phosphoserine aminotransferase: CGQ24_16650.
- 3-Phosphonooxypyruvate <=> 3-Phospho-D-glycerate. 3-Phospho-D-glycerate + NAD+ <=> 3-Phosphonooxypyruvate + NADH + H+ (R01513, EC 1.1.1.95). Catalysed by D-3-phosphoglycerate dehydrogenase / 2-oxoglutarate reductase: CGQ24_11960.
- O-Phospho-L-serine => L-Cysteine. O-Phospho-L-serine + Hydrogen sulfide <=> L-Cysteine + Orthophosphate (R07274, EC 2.5.1.47). Catalysed by cysteine synthase: cysK.
- (2R)-3-Sulfolactate <=> 3-Sulfopyruvate. (2R)-3-Sulfolactate + NAD+ <=> 3-Sulfopyruvate + NADH + H+ (R07136, EC 1.1.1.37). Catalysed by malate dehydrogenase: CGQ24_05290.

The pathway described above: Cysteine and methionine metabolism - Arthrobacter sp. 7749
KEGG pathway artq00270
Class: Metabolism > Amino acid metabolism

Modules complete in this genome:
- Cysteine biosynthesis, serine => cysteine (M00021)
